Pathway: Oxidative phosphorylation - Acinetobacter baumannii TCDC-AB0715
KEGG pathway abd00190
Organism: Acinetobacter baumannii TCDC-AB0715 (Prokaryotes > Bacteria > other Gammaproteobacteria > Acinetobacter)
Genes are placed on KEGG's reference pathway by orthology. The organism may not use every step.
Class: Metabolism > Energy metabolism

Reactions
* Succinate + Quinone => Fumarate + Hydroquinone. Quinone + Succinate <=> Hydroquinone + Fumarate (R02164, EC 1.3.5.1). Catalysed by succinate dehydrogenase flavoprotein subunit: sdhA (ABTW07_3180); succinate dehydrogenase iron-sulfur subunit: ABTW07_3179; succinate dehydrogenase cytochrome b subunit: sdhC (ABTW07_3182); succinate dehydrogenase membrane anchor subunit: sdhD (ABTW07_3181).
* Ubiquinone + NADH + H+ => Ubiquinol + NAD+. Ubiquinone + NADH + H+ + 4 H+ <=> Ubiquinol + NAD+ + 4 H+ (R11945, EC 7.1.1.2). Catalysed by NADH-quinone oxidoreductase subunit A: nuoA (ABTW07_0740); NADH-quinone oxidoreductase subunit B: nuoB (ABTW07_0741); NADH-quinone oxidoreductase subunit E: nuoE (ABTW07_0743); NADH-quinone oxidoreductase subunit F: ABTW07_0744; NADH-quinone oxidoreductase subunit G: ABTW07_0745; NADH-quinone oxidoreductase subunit H: ABTW07_0746; NADH-quinone oxidoreductase subunit I: ABTW07_0747; NADH-quinone oxidoreductase subunit J: ABTW07_0748; NADH-quinone oxidoreductase subunit K: nuoK (ABTW07_0749); NADH-quinone oxidoreductase subunit L: nuoL (ABTW07_0750); NADH-quinone oxidoreductase subunit M: nuoM (ABTW07_0751); NADH-quinone oxidoreductase subunit N: nuoN (ABTW07_0752); NADH-quinone oxidoreductase subunit C/D: nuoCD (ABTW07_0742).

Other genes on the map
* ABTW07_2136: NADH dehydrogenase, FAD-containing subunit [K03885; EC 1.6.5.9]
* ABTW07_2934: NADH dehydrogenase, FAD-containing subunit [K03885; EC 1.6.5.9]
* cyoE (ABTW07_2564): protoheme IX farnesyltransferase [K02257; EC 2.5.1.141]
* cyoD (ABTW07_2563): cytochrome o ubiquinol oxidase subunit IV [K02300]
* ABTW07_2562: Heme/copper-type cytochrome/quinol oxidase, subunit 3 [K02299]
* cyoB (ABTW07_2561): Heme/copper-type cytochrome/quinol oxidase, subunit 1 [K02298; EC 7.1.1.3]
* ABTW07_2560: Heme/copper-type cytochrome/quinol oxidase, subunit 2 [K02297; EC 7.1.1.3]
* ABTW07_2248: cytochrome d terminal oxidase, polypeptide subunit I [K00425; EC 7.1.1.7]
* ABTW07_1635: cytochrome bd-type quinol oxidase, subunit 1 [K00425; EC 7.1.1.7]
* cydB (ABTW07_2249): cytochrome bd-type quinol oxidase, subunit 2 [K00426; EC 7.1.1.7]
* cioB (ABTW07_1634): ubiquinol oxidase subunit II, cyanide insensitive [K00426; EC 7.1.1.7]
* atpA (ABTW07_0176): F0F1 ATP synthase subunit alpha [K02111; EC 7.1.2.2, 7.2.2.1]
* atpD (ABTW07_0178): F0F1 ATP synthase subunit beta [K02112; EC 7.1.2.2, 7.2.2.1]
* ABTW07_0177: F0F1 ATP synthase subunit gamma [K02115]
* ABTW07_0175: F0F1 ATP synthase subunit delta [K02113]
* atpC (ABTW07_0179): F0F1 ATP synthase subunit epsilon [K02114]
* atpB (ABTW07_0172): F0F1 ATP synthase subunit A [K02108]
* atpF (ABTW07_0174): F0F1 ATP synthase subunit B [K02109]
* atpE (ABTW07_0173): F0F1-type ATP synthase subunit c/vacuolar-type proton-ATPase subunit K [K02110]
* ppa (ABTW07_0218): inorganic pyrophosphatase [K01507; EC 3.6.1.1]
* ABTW07_1080: polyphosphate kinase [K00937; EC 2.7.4.1]
* ABTW07_2007: polyphosphate kinase [K00937; EC 2.7.4.1]

Modules complete in this genome
* NADH:quinone oxidoreductase, prokaryotes (M00144)
* Succinate dehydrogenase, prokaryotes (M00149)
* Cytochrome o ubiquinol oxidase (M00417)
* F-type ATPase, prokaryotes and chloroplasts (M00157)
